One subsystem of SRR22360815_bin.18 (ParkinsonLab/Chicken_microbiome), a genome-scale metabolic model of an organism or community that the file does not name: 5 reactions and 1 gene.
The model file names no subsystems; reactions are grouped by the subsystem or pathway that their identifiers have in BiGG, VMH, KEGG or MetaCyc, so a group may be only a fragment of its pathway.

1. alpha-D-Glucose 1-phosphate 1,6-phosphomutase, EC 5.4.2.2, 2.7.5.1
   Glucose-1-phosphate ⇌ D-glucose-6-phosphate  (cytosol)
   Genes: k141_113151_338_1705
   KEGG R08639; MetaNetX MNXR102548

2. D-Ribose 1,5-phosphomutase, EC 5.4.2.2, 2.7.5.1
   Ribose 1-phosphate ⇌ ribose-5-phosphate  (cytosol)
   Genes: k141_113151_338_1705
   MetaNetX MNXR106810

3. alpha-D-Hexose 1-phosphate 1,6-phosphomutase, EC 5.4.2.2, 2.7.5.1
   alpha-D-Hexose 1-phosphate ⇌ alpha-D-Hexose 6-phosphate  (cytosol)
   Genes: k141_113151_338_1705
   KEGG R03319; MetaNetX MNXR108091

4. alpha-D-glucose 1,6-phosphomutase, EC 5.4.2.2, 2.7.5.1
   Glucose-1-phosphate ⇌ beta-D-Glucose 6-phosphate  (cytosol)
   Genes: k141_113151_338_1705

5. D-Ribose 1,5-phosphomutase, EC 5.4.2.2, 2.7.5.1
   Ribose 1-phosphate ⇌ alpha-D-Ribose 5-phosphate  (cytosol)
   Genes: k141_113151_338_1705

Subsystem: glycogen biosynthesis III (from alpha-maltose 1-phosphate)